# Cardiolipin Biosynthesis CL(16:1(9Z)/20:5(5Z,8Z,11Z,14Z,17Z)/14:0/16:0) (SMP0211151)

Organism: Homo sapiens
Category: Metabolic

## Summary
Cardiolipin (CL) is an important component of the inner mitochondrial membrane where it constitutes about 20% of the total lipid composition. It is essential for the optimal function of numerous enzymes that are involved in mitochondrial energy metabolism (Wikipedia). Cardiolipin biosynthesis occurs mainly in the mitochondria, but there also exists an alternative synthesis route for CDP-diacylglycerol that takes place in the endoplasmic reticulum. This second route may supplement this pathway. All membrane-localized enzymes are coloured dark green in the image. First, dihydroxyacetone phosphate (or glycerone phosphate) from glycolysis is used by the cytosolic enzyme glycerol-3-phosphate dehydrogenase [NAD(+)] to synthesize sn-glycerol 3-phosphate. Second, the mitochondrial outer membrane enzyme glycerol-3-phosphate acyltransferase esterifies an acyl-group to the sn-1 position of sn-glycerol 3-phosphate to form 1-acyl-sn-glycerol 3-phosphate (lysophosphatidic acid or LPA). Third, the enzyme 1-acyl-sn-glycerol-3-phosphate acyltransferase converts LPA into phosphatidic acid (PA or 1,2-diacyl-sn-glycerol 3-phosphate) by esterifying an acyl-group to the sn-2 position of the glycerol backbone. PA is then transferred to the inner mitochondrial membrane to continue cardiolipin synthesis. Fourth, magnesium-dependent phosphatidate cytidylyltransferase catalyzes the conversion of PA into CDP-diacylglycerol. Fifth, CDP-diacylglycerol--glycerol-3-phosphate 3-phosphatidyltransferase synthesizes phosphatidylglycerophosphate (PGP). Sixth, phosphatidylglycerophosphatase and protein-tyrosine phosphatase dephosphorylates PGP to form phosphatidylglycerol (PG). Last, cardiolipin synthase catalyzes the synthesis of cardiolipin by transferring a phosphatidyl group from a second CDP-diacylglycerol to PG. It requires a divalent metal cation cofactor.

## Proteins
Glycerol-3-phosphate dehydrogenase [NAD(+)], cytoplasmic (GPD1, P21695); 1-Acyl-sn-glycerol-3-phosphate acyltransferase epsilon (AGPAT5, Q9NUQ2); Phosphatidate cytidylyltransferase 2 (CDS2, O95674); CDP-diacylglycerol--glycerol-3-phosphate 3-phosphatidyltransferase, mitochondrial (PGS1, Q32NB8); Phosphatidylglycerophosphatase and protein-tyrosine phosphatase 1 (PTPMT1, Q8WUK0); Cardiolipin synthase (CRLS1, Q9UJA2); Glycerol-3-phosphate acyltransferase

## Genes in the diagram
GPAM

## Metabolites
CDP-DG(14:0/16:0); CDP-DG(16:1(9Z)/20:5(5Z,8Z,11Z,14Z,17Z)); Coenzyme A; Cytidine monophosphate; Cytidine triphosphate; Dihydroxyacetone phosphate; Eicosapentaenoyl-CoA; Glycerol 3-phosphate; Hydrogen Ion; LysoPA(16:1(9Z)/0:0); NAD; NADH; PA(16:1(9Z)/20:5(5Z,8Z,11Z,14Z,17Z)); PG(16:0/16:0); PGP(16:1(9Z)/20:5(5Z,8Z,11Z,14Z,17Z)); Phosphate; Pyrophosphate; Water

## Reactions among these elements
1. Dihydroxyacetone phosphate + NADH => Glycerol 3-phosphate + NAD; enzyme: Glycerol-3-phosphate dehydrogenase [NAD(+)], cytoplasmic (GPD1)
2. CDP-DG(16:1(9Z)/20:5(5Z,8Z,11Z,14Z,17Z)) + Glycerol 3-phosphate => PGP(16:1(9Z)/20:5(5Z,8Z,11Z,14Z,17Z)) + Cytidine monophosphate; enzyme: CDP-diacylglycerol--glycerol-3-phosphate 3-phosphatidyltransferase, mitochondrial
3. LysoPA(16:1(9Z)/0:0) + Eicosapentaenoyl-CoA => Coenzyme A + PA(16:1(9Z)/20:5(5Z,8Z,11Z,14Z,17Z)); enzyme: 1-Acyl-sn-glycerol-3-phosphate acyltransferase epsilon

## References
PMID 16678169, PMID 21173190, PMID 22409430, PMID 18238778, PMID 24549054, PMID 7772607, PMID 14702039, PMID 17974005